One subsystem of Listeria_monocytogenes_FSL_R2_561 (opencobra/cobratoolbox), a genome-scale metabolic model of Listeria monocytogenes: 15 reactions and 12 genes.

- Glyceraldehyde 3-phosphate + H+ + pyruvate => CO2 + 1-deoxy-D-xylulose 5-phosphate in the cytosol. 1-deoxy-D-xylulose 5-phosphate synthase (EC 2.2.1.7), encoded by 393126.8.peg.1442.
- 1-deoxy-D-xylulose 5-phosphate + H+ + NADPH <=> 2-C-methyl-D-erythritol 4-phosphate + NADP+ in the cytosol. 1-deoxy-D-xylulose reductoisomerase, reversible, encoded by 393126.8.peg.1395.
- 2-C-methyl-D-erythritol 4-phosphate + CTP + H+ => 4-(cytidine 5-diphospho)-2-C-methyl-D-erythritol + Diphosphate in the cytosol. 2-C-methyl-D-erythritol 4-phosphate cytidylyltransferase (EC 2.7.7.60), encoded by 393126.8.peg.239.
- 4-(cytidine 5-diphospho)-2-C-methyl-D-erythritol + ATP => 2-phospho-4-(cytidine 5-diphospho)-2-C-methyl-D-erythritol + ADP + H+ in the cytosol. 4-(cytidine 5-diphospho)-2-C-methyl-D-erythritol kinase (EC 2.7.1.148), encoded by 393126.8.peg.192.
- 2-phospho-4-(cytidine 5-diphospho)-2-C-methyl-D-erythritol => 2-C-methyl-D-erythritol 2,4-cyclodiphosphate + CMP in the cytosol. 2-C-methyl-D-erythritol 2,4-cyclodiphosphate synthase (EC 4.6.1.12), encoded by 393126.8.peg.240.
- 2-C-methyl-D-erythritol 2,4-cyclodiphosphate + NADH => 1-hydroxy-2-methyl-2-(E)-butenyl 4-diphosphate + H2O + NAD+ in the cytosol. 2C-methyl-D-erythritol 2,4 cyclodiphosphate dehydratase, encoded by 393126.8.peg.1519.
- 1-hydroxy-2-methyl-2-(E)-butenyl 4-diphosphate + H+ + NADH => Dimethylallyl diphosphate + H2O + NAD+ in the cytosol. 1-hydroxy-2-methyl-2-(E)-butenyl 4-diphosphate reductase (dmpp) (EC 1.17.1.2), encoded by 393126.8.peg.1529.
- 1-hydroxy-2-methyl-2-(E)-butenyl 4-diphosphate + H+ + NADPH <=> Dimethylallyl diphosphate + H2O + NADP+ in the cytosol. 4-hydroxy-3-methylbut-2-enyl diphosphate reductase (NADP), reversible, encoded by 393126.8.peg.1529.
- 1-hydroxy-2-methyl-2-(E)-butenyl 4-diphosphate + H+ + NADH => H2O + Isopentenyl diphosphate + NAD+ in the cytosol. 1-hydroxy-2-methyl-2-(E)-butenyl 4-diphosphate reductase (ipdp) (EC 1.17.1.2), encoded by 393126.8.peg.1529.
- 2-trans,6-trans,10-trans-geranylgeranyl diphosphate(3-) + Isopentenyl diphosphate => all-trans-Pentaprenyl diphosphate + Diphosphate in the cytosol. geranylgeranyltranstransferase (EC 2.5.1.81), encoded by (393126.8.peg.2017 or 393126.8.peg.2736) or (393126.8.peg.2737 or 393126.8.peg.2015).
- Isopentenyl diphosphate + all-trans-Pentaprenyl diphosphate => all-trans-Hexaprenyl diphosphate + Diphosphate in the cytosol. trans-pentaprenyltranstransferase (EC 2.5.1.-), encoded by (393126.8.peg.2017 or 393126.8.peg.2736) or (393126.8.peg.2737 or 393126.8.peg.2015).
- all-trans-Hexaprenyl diphosphate + Isopentenyl diphosphate => all-trans-Heptaprenyl diphosphate + Diphosphate in the cytosol. trans-hexaprenyltranstransferase (EC 2.5.1.-), encoded by (393126.8.peg.2737 or 393126.8.peg.2015) and (393126.8.peg.2017 or 393126.8.peg.2736).
- all-trans-Heptaprenyl diphosphate + Isopentenyl diphosphate => all-trans-Octaprenyl diphosphate + Diphosphate in the cytosol. all-trans-Heptaprenyltransferase, no gene assigned.
- 7 Isopentenyl diphosphate + trans,trans,cis-Geranylgeranyl diphosphate => 7 Diphosphate + Undecaprenyl diphosphate in the cytosol. di-trans,poly-cis-Decaprenyl-diphosphate:isopentenyl-diphosphate, encoded by 393126.8.peg.1392.
- 1-hydroxy-2-methyl-2-(E)-butenyl 4-diphosphate + H+ + NADPH => H2O + Isopentenyl diphosphate + NADP+ in the cytosol. isopentenyl-diphosphateNAD(P)+ oxidoreductase, encoded by 393126.8.peg.1529.

Genes: 393126.8.peg.192, 393126.8.peg.1529, 393126.8.peg.1395, 393126.8.peg.1442, 393126.8.peg.2017, 393126.8.peg.2736, 393126.8.peg.2737, 393126.8.peg.2015, 393126.8.peg.1392, 393126.8.peg.1519, 393126.8.peg.240, 393126.8.peg.239

Subsystem: Terpenoid backbone biosynthesis